A KEGG organism pathway
Organism: Pseudoalteromonas sp. PS1M3 (Prokaryotes > Bacteria > other Gammaproteobacteria > Pseudoalteromonas)
The steps and any description are KEGG's general ones. This genome's genes are matched to them by orthology.
Only part of this genome's gene assignments is listed here.

## Reactions
  Chloroacetic acid => Glycolate. Chloroacetic acid + H2O <=> Glycolate + Hydrochloric acid (R05287, EC 3.8.1.2). Catalysed by 2-haloacid dehalogenase: PS1M3_33090.

Name of this pathway: Chloroalkane and chloroalkene degradation - Pseudoalteromonas sp. PS1M3
KEGG pathway psps00625
Class: Metabolism > Xenobiotics biodegradation and metabolism
